ATP biosynthesis in Faecalibacterium taiwanense
Subsystem of faecalibacterium_taiwanense (brovolia/bacmodel), a genome-scale metabolic model of Faecalibacterium taiwanense. It holds 3 reactions and 4 genes.

1. ATP phosphohydrolase (protein-secreting), EC 7.1.2.2
   H2O + ATP -> Phosphate + H+ + ADP  (cytosol)
   Genes: scaffold1_size448814_166 or scaffold5_size311984_25 or scaffold2_size492260_426 or scaffold5_size311984_191
   KEGG R00086; MetaNetX MNXR96131

2. F(1)-ATPase, EC 7.1.2.2
   Phosphate [cytosol] + ADP [cytosol] + 4 H+ [extracellular space] -> H2O [cytosol] + 3 H+ [cytosol] + ATP [cytosol]
   Genes: scaffold1_size448814_166 or scaffold5_size311984_25
   MetaNetX MNXR96136

3. ATP synthase (three protons for one ATP), EC 7.1.2.2
   H2O [cytosol] + 2 H+ [cytosol] + ATP [cytosol] -> Phosphate [cytosol] + ADP [cytosol] + 3 H+ [extracellular space]
   Genes: scaffold1_size448814_166 or scaffold5_size311984_25